# De Novo Triacylglycerol Biosynthesis TG(i-24:0/i-19:0/21:0) (SMP0043186, PW044090)

Organism: Homo sapiens
Category: Metabolic

## Summary
A triglyceride (TG, triacylglycerol, TAG, or triacylglyceride) is an ester derived from glycerol and three fatty acids. Triglycerides are the main constituents of body fat in humans and other animals, as well as vegetable fat. They are also present in the blood to enable the bidirectional transference of adipose fat and blood glucose from the liver, and are a major component of human skin oils. (Wikipedia) De novo biosynthesis of triglycerides is also known as the phosphatidic acid pathway, and it is mainly associated with the liver and adipose tissue. All membrane-localized enzymes are coloured dark green in the image. First, dihydroxyacetone phosphate (or glycerone phosphate) from glycolysis is used by the cytosolic enzyme glycerol-3-phosphate dehydrogenase [NAD(+)] to synthesize sn-glycerol 3-phosphate. Second, the mitochondrial outer membrane enzyme glycerol-3-phosphate acyltransferase esterifies an acyl-group to the sn-1 position of sn-glycerol 3-phosphate to form 1-acyl-sn-glycerol 3-phosphate (lysophosphatidic acid or LPA). The next three steps are localized to the endoplasmic reticulum membrane. The enzyme 1-acyl-sn-glycerol-3-phosphate acyltransferase converts LPA into phosphatidic acid (1,2-diacyl-sn-glycerol 3-phosphate) by esterifying an acyl-group to the sn-2 position of the glycerol backbone. Next, magnesium-dependent phosphatidate phosphatase catalyzes the conversion of phosphatidic acid into diacylglycerol. Last, the enzyme diacylglycerol O-acyltransferase synthesizes triacylglycerol from diacylglycerol and a fatty acyl-CoA.

## Proteins
Glycerol-3-phosphate acyltransferase 1, mitochondrial (GPAM, Q9HCL2); Glycerol-3-phosphate dehydrogenase [NAD(+)], cytoplasmic (GPD1, P21695); 1-acyl-sn-glycerol-3-phosphate acyltransferase alpha (AGPAT1, Q99943); Diacylglycerol O-acyltransferase 1 (DGAT1, O75907); Phosphatidate phosphatase LPIN1 (LPIN1, Q14693)

## Metabolites
Coenzyme A; DG(i-24:0/i-19:0/0:0); Dihydroxyacetone phosphate; Glycerol 3-phosphate; Heneicosanoyl-CoA; Hydrogen Ion; Isononadecanoyl-CoA; Isotetracosanoyl-CoA; LPA(i-24:0/0:0); NAD; NADH; PA(i-24:0/i-19:0); Phosphate; TG(i-24:0/i-19:0/21:0); Water

## Steps
1. NADH + Dihydroxyacetone phosphate + Hydrogen Ion => NAD + Glycerol 3-phosphate; enzyme: Glycerol-3-phosphate dehydrogenase [NAD(+)], cytoplasmic (GPD1)
2. Isotetracosanoyl-CoA + Glycerol 3-phosphate => Coenzyme A + LPA(i-24:0/0:0); enzyme: Glycerol-3-phosphate acyltransferase 1, mitochondrial (GPAM)
3. Isononadecanoyl-CoA + LPA(i-24:0/0:0) => Coenzyme A + PA(i-24:0/i-19:0); enzyme: 1-acyl-sn-glycerol-3-phosphate acyltransferase alpha (AGPAT1)
4. PA(i-24:0/i-19:0) + Water => DG(i-24:0/i-19:0/0:0) + Phosphate; enzyme: Phosphatidate phosphatase LPIN1 (LPIN1)
5. Heneicosanoyl-CoA + DG(i-24:0/i-19:0/0:0) => Coenzyme A + TG(i-24:0/i-19:0/21:0); enzyme: Diacylglycerol O-acyltransferase 1 (DGAT1)

## Linked pathways
Glycolysis via Dihydroxyacetone phosphate

## References
PMID 18238778, PMID 21873652, PMID 16214399, PMID 8944226, PMID 24549054, PMID 7772607, PMID 14702039, PMID 17974005